KBase model GCF_000015665.1: Reactions with no subsystem (part 2 of 2)
Organism: Prochlorococcus marinus str. MIT 9515
196 reactions and 158 genes.

91. 8-methyl-3-oxo-decanoyl-ACP:NADP+ oxidoreductase, EC 1.1.1.0
   NADPH + H+ + 8-methyl-3-oxo-decanoyl-ACP ⇌ NADP + 8-methyl-3-hydroxy-decanoyl-ACP  (cytosol)
   Genes: P9515_RS03465 and P9515_RS02085 and fabG

92. 8-methyl-3-hydroxy-decanoyl-ACP hydro-lyase, EC 4.2.1.0
   8-methyl-3-hydroxy-decanoyl-ACP → H2O + 8-methyl-trans-dec-2-enoyl-ACP  (cytosol)

93. 8-methyl-trans-dec-2-enoyl-ACP:NAD+ oxidoreductase (A-specific), EC 1.3.1.0
   NADH + H+ + 8-methyl-trans-dec-2-enoyl-ACP → NAD + 8-methyl-decanoyl-ACP  (cytosol)
   Genes: fabI

94. 8-methyl-decanoyl-ACP:malonyl-[acyl-carrier-protein] C-acyltransferase (decarboxylating), EC 2.3.1.0
   Malonyl-acyl-carrierprotein- + 8-methyl-decanoyl-ACP → CO2 + ACP + 10-methyl-3-oxo-dodecanoyl-ACP  (cytosol)
   Genes: fabF and P9515_RS00800

95. 10-methyl-3-oxo-dodecanoyl-ACP:NADP+ oxidoreductase, EC 1.1.1.0
   NADPH + H+ + 10-methyl-3-oxo-dodecanoyl-ACP ⇌ NADP + 10-methyl-3-hydroxy-dodecanoyl-ACP  (cytosol)
   Genes: P9515_RS03465 and fabG and P9515_RS02085

96. 10-methyl-3-hydroxy-dodecanoyl-ACP hydro-lyase, EC 4.2.1.0
   10-methyl-3-hydroxy-dodecanoyl-ACP → H2O + 10-methyl-trans-dodec-2-enoyl-ACP  (cytosol)

97. 10-methyl-trans-dodec-2-enoyl-ACP:NAD+ oxidoreductase (A-specific), EC 1.3.1.0
   NADH + H+ + 10-methyl-trans-dodec-2-enoyl-ACP → NAD + 10-methyl-dodecanoyl-ACP  (cytosol)
   Genes: fabI

98. 10-methyl-dodecanoyl-ACP:malonyl-[acyl-carrier-protein] C-acyltransferase (decarboxylating), EC 2.3.1.0
   Malonyl-acyl-carrierprotein- + 10-methyl-dodecanoyl-ACP → CO2 + ACP + 12-methyl-3-oxo-tetra-decanoyl-ACP  (cytosol)
   Genes: fabF and P9515_RS00800

99. 12-methyl-3-oxo-tetra-decanoyl-ACP:NADP+ oxidoreductase, EC 1.1.1.0
   NADPH + H+ + 12-methyl-3-oxo-tetra-decanoyl-ACP ⇌ NADP + 12-methyl-3-hydroxy-tetra-decanoyl-ACP  (cytosol)
   Genes: P9515_RS03465 and fabG and P9515_RS02085

100. 12-methyl-3-hydroxy-tetra-decanoyl-ACP hydro-lyase, EC 4.2.1.0
   12-methyl-3-hydroxy-tetra-decanoyl-ACP → H2O + 12-methyl-trans-tetra-dec-2-enoyl-ACP  (cytosol)

101. 12-methyl-trans-tetra-dec-2-enoyl-ACP:NAD+ oxidoreductase (A-specific), EC 1.3.1.0
   NADH + H+ + 12-methyl-trans-tetra-dec-2-enoyl-ACP → NAD + 12-methyl-tetra-decanoyl-ACP  (cytosol)
   Genes: fabI

102. 12-methyl-tetra-decanoyl-ACP:malonyl-[acyl-carrier-protein] C-acyltransferase (decarboxylating), EC 2.3.1.0
   Malonyl-acyl-carrierprotein- + 12-methyl-tetra-decanoyl-ACP → CO2 + ACP + 14-methyl-3-oxo-hexa-decanoyl-ACP  (cytosol)
   Genes: fabF and P9515_RS00800

103. 14-methyl-3-oxo-hexa-decanoyl-ACP:NADP+ oxidoreductase, EC 1.1.1.0
   NADPH + H+ + 14-methyl-3-oxo-hexa-decanoyl-ACP ⇌ NADP + 14-methyl-3-hydroxy-hexa-decanoyl-ACP  (cytosol)
   Genes: P9515_RS03465 and P9515_RS02085 and fabG

104. 14-methyl-3-hydroxy-hexa-decanoyl-ACP hydro-lyase, EC 4.2.1.0
   14-methyl-3-hydroxy-hexa-decanoyl-ACP → H2O + 14-methyl-trans-hexa-dec-2-enoyl-ACP  (cytosol)

105. 14-methyl-trans-hexa-dec-2-enoyl-ACP:NAD+ oxidoreductase (A-specific), EC 1.3.1.0
   NADH + H+ + 14-methyl-trans-hexa-dec-2-enoyl-ACP → NAD + 14-methyl-hexa-decanoyl-ACP  (cytosol)
   Genes: fabI

106. anteisoheptadecanoyl-lipoteichoic acid synthesis (n=24), linked, N-acetylglucosamine substituted, EC 2.7.8.-
   24 UDP-N-acetylglucosamine + Anteisoheptadecanoyllipoteichoic acid (n=24), linked, unsubstituted ⇌ 24 UDP + Anteisoheptadecanoyllipoteichoic acid (n=24), linked, N-acetyl-D-glucosamine  (cytosol)
   Genes: P9515_RS06615

107. citrate hydroxymutase, EC 4.2.1.3
   Citrate ⇌ Isocitrate  (cytosol)
   Genes: acnB

108. DNA replication
   → DNA replication  (cytosol)
   Genes: priA and P9515_RS08875 and P9515_RS02805 and P9515_RS00875 and smc and P9515_RS08690 and holA and P9515_RS00765 and topA and P9515_RS06005 and P9515_RS07380 and gyrA and P9515_RS00025 and dnaG and dnaA and gyrB and P9515_RS01660 and P9515_RS05010 and dnaN

109. rxn12008, EC 2.5.1.-
   Isopentenyldiphosphate + all-trans-Heptaprenyl diphosphate → PPi + H+ + Farnesylfarnesylgeraniol  (cytosol)
   Genes: sds

110. (E)-octaprenyl-diphosphate:isopentenyl-diphosphate octaprenyltranstransferase, EC 2.5.1.-, 2.5.1.84, 2.5.1.85
   Isopentenyldiphosphate + Farnesylfarnesylgeraniol → PPi + H+ + Solanesyl diphosphate  (cytosol)
   Genes: sds

111. aminopeptidase, EC 3.4.13.18
   H2O + gly-asp-L ⇌ Glycine + L-Aspartate  (cytosol)
   Genes: map or P9515_RS07230 or pepN

112. Gly-Phe aminopeptidase, EC 3.4.11.2
   H2O + Gly-Phe ⇌ Glycine + L-Phenylalanine  (cytosol)
   Genes: map or P9515_RS07230 or pepN

113. aminopeptidase, EC 3.4.13.18
   H2O + L-alanylglycine ⇌ Glycine + L-Alanine  (cytosol)
   Genes: map or P9515_RS07230 or pepN

114. Gly-Try aminopeptidase, EC 3.4.11.2
   H2O + Gly-Tyr ⇌ Glycine + L-Tyrosine  (cytosol)
   Genes: map or P9515_RS07230 or pepN

115. aminopeptidase, EC 3.4.13.18
   H2O + Gly-Gln ⇌ Glycine + L-Glutamine  (cytosol)
   Genes: map or P9515_RS07230 or pepN

116. Gly-Cys aminopeptidase, EC 3.4.11.2
   H2O + Gly-Cys ⇌ Glycine + L-Cysteine  (cytosol)
   Genes: map or P9515_RS07230 or pepN

117. methionyl aminopeptidase
   H2O + gly-glu-L ⇌ L-Glutamate + Glycine  (cytosol)
   Genes: map or P9515_RS07230 or pepN

118. 10-Formyltetrahydrofolate:L-glutamate ligase (ADP-forming), EC 6.3.2.12, 6.3.2.17
   ATP + L-Glutamate + 10-Formyltetrahydrofolate → ADP + Phosphate + H+ + 10-Formyl-THF-L-glutamate  (cytosol)
   Genes: P9515_RS07060

119. methionyl aminopeptidase
   H2O + ala-L-glu-L ⇌ L-Glutamate + L-Alanine  (cytosol)
   Genes: map or P9515_RS07230 or pepN

120. 4-Hydroxy-L-glutamate:2-oxoglutarate aminotransferase, EC 2.6.1.23
   2-Oxoglutarate + 4-Hydroxy-L-glutamate ⇌ L-Glutamate + 4-Hydroxy-2-oxoglutarate  (cytosol)
   Genes: P9515_RS03705

121. methionyl aminopeptidase
   H2O + ala-L-Thr-L ⇌ L-Alanine + L-Threonine  (cytosol)
   Genes: map or P9515_RS07230 or pepN

122. aminopeptidase, EC 3.4.13.18
   H2O + Ala-Gln ⇌ L-Alanine + L-Glutamine  (cytosol)
   Genes: map or P9515_RS07230 or pepN

123. aminopeptidase, EC 3.4.13.18
   H2O + ala-L-asp-L ⇌ L-Alanine + L-Aspartate  (cytosol)
   Genes: map or P9515_RS07230 or pepN

124. aminopeptidase, EC 3.4.13.18
   H2O + Ala-His ⇌ L-Alanine + L-Histidine  (cytosol)
   Genes: map or P9515_RS07230 or pepN

125. methionyl aminopeptidase
   H2O + H+ + met-L-ala-L ⇌ L-Alanine + L-Methionine  (cytosol)
   Genes: map or P9515_RS07230 or pepN

126. aminopeptidase, EC 3.4.13.18
   H2O + Gly-Met ⇌ Glycine + L-Methionine  (cytosol)
   Genes: map or P9515_RS07230 or pepN

127. Gly-Leu aminopeptidase, EC 3.4.11.2
   H2O + Gly-Leu ⇌ Glycine + L-Leucine  (cytosol)
   Genes: map or P9515_RS07230 or pepN

128. methionyl aminopeptidase
   H2O + gly-asn-L ⇌ Glycine + L-Asparagine  (cytosol)
   Genes: map or P9515_RS07230 or pepN

129. NAD kinase (dTTP), EC 2.7.1.23
   NAD + TTP ⇌ NADP + H+ + dTDP  (cytosol)
   Genes: P9515_RS06895 and P9515_RS00900

130. palmitoyl-lipoteichoic acid synthesis (n=24), linked, N-acetylglucosamine substituted, EC 2.7.8.-
   24 UDP-N-acetylglucosamine + Palmitoyllipoteichoic acid (n=24), linked, unsubstituted ⇌ 24 UDP + Palmitoyllipoteichoic acid (n=24), linked, N-acetyl-D-glucosamine  (cytosol)
   Genes: P9515_RS06615

131. methionyl aminopeptidase
   H2O + gly-pro-L → Glycine + L-Proline  (cytosol)
   Genes: map or P9515_RS07230 or pepN

132. FACOAL150(anteiso), EC 6.2.1.3
   ATP + CoA + fa4 → PPi + AMP + fa4coa  (cytosol)
   Genes: P9515_RS02290

133. anteisopentadecanoyl-lipoteichoic acid synthesis (n=24), linked, N-acetylglucosamine substituted, EC 2.7.8.-
   24 UDP-N-acetylglucosamine + Anteisopentadecanoyllipoteichoic acid (n=24), linked, unsubstituted ⇌ 24 UDP + Anteisopentadecanoyllipoteichoic acid (n=24), linked, N-acetyl-D-glucosamine  (cytosol)
   Genes: P9515_RS06615

134. NCAIR synthetase and NCAIR mutase
   ATP + H2CO3 + AIR → ADP + Phosphate + H+ + 5'-Phosphoribosyl-4-carboxy-5-aminoimidazole  (cytosol)
   Genes: purE and P9515_RS03750

135. 14-methyl-trans-pentadec-2-enoyl-ACP:NAD+ oxidoreductase (A-specific), EC 1.3.1.0
   NADH + H+ + 14-methyl-trans-pentadec-2-enoyl-ACP → NAD + 14-methyl-pentadecanoyl-ACP  (cytosol)
   Genes: fabI

136. 4-amino-5-hydroxymethyl-2-methylpyrimidine synthetase
   H2O + AIR ⇌ 0.5 O2 + Phosphate + H+ + Glycolaldehyde + Toxopyrimidine  (cytosol)
   Genes: thiC

137. Acetyl-CoA:carbon-dioxide ligase (ADP-forming), EC 6.4.1.2
   Acetyl-CoA + Carboxybiotin-carboxyl-carrier protein → Malonyl-CoA + Holo-[carboxylase]  (cytosol)
   Genes: P9515_RS02965 and accD

138. 10-methyl-trans-undec-2-enoyl-ACP:NAD+ oxidoreductase (A-specific), EC 1.3.1.0
   NADH + H+ + 10-methyl-trans-undec-2-enoyl-ACP → NAD + 10-methyl-undecanoyl-ACP  (cytosol)
   Genes: fabI

139. 10-methyl-undecanoyl-ACP:malonyl-[acyl-carrier-protein] C-acyltransferase (decarboxylating), EC 2.3.1.0
   Malonyl-acyl-carrierprotein- + 10-methyl-undecanoyl-ACP → CO2 + ACP + 12-methyl-3-oxo-tridecanoyl-ACP  (cytosol)
   Genes: fabF and P9515_RS00800

140. 12-methyl-3-oxo-tridecanoyl-ACP:NADP+ oxidoreductase, EC 1.1.1.0
   NADPH + H+ + 12-methyl-3-oxo-tridecanoyl-ACP ⇌ NADP + 12-methyl-3-hydroxy-tridecanoyl-ACP  (cytosol)
   Genes: P9515_RS03465 and fabG and P9515_RS02085

141. 6-methyl-trans-hept-2-enoyl-ACP:NAD+ oxidoreductase (A-specific), EC 1.3.1.0
   NADH + H+ + 6-methyl-trans-hept-2-enoyl-ACP → NAD + 6-methyl-heptanoyl-ACP  (cytosol)
   Genes: fabI

142. 6-methyl-heptanoyl-ACP:malonyl-[acyl-carrier-protein] C-acyltransferase (decarboxylating), EC 2.3.1.0
   Malonyl-acyl-carrierprotein- + 6-methyl-heptanoyl-ACP → CO2 + ACP + 8-methyl-3-oxo-nonanoyl-ACP  (cytosol)
   Genes: fabF and P9515_RS00800

143. 8-methyl-3-oxo-nonanoyl-ACP:NADP+ oxidoreductase, EC 1.1.1.0
   NADPH + H+ + 8-methyl-3-oxo-nonanoyl-ACP ⇌ NADP + 8-methyl-3-hydroxy-nonanoyl-ACP  (cytosol)
   Genes: P9515_RS03465 and P9515_RS02085 and fabG

144. guanylate kinase (GMP:dATP)
   H+ + dATP + GMP ⇌ GDP + dADP  (cytosol)
   Genes: gmk

145. RNA transcription
   → RNA transcription  (cytosol)
   Genes: rnpA and P9515_RS09075 and rpoB and nusA and P9515_RS08590 and P9515_RS08210 and rpoD and P9515_RS01655

146. Ferrocytochrome-c:oxygen oxidoreductase, EC 1.7.2.1, 1.9.3.1
   O2 + 4 H+ + 4 Cytochrome c2+ ⇌ 2 H2O + 4 Cytochrome c3+  (cytosol)
   Genes: (coxB and P9515_RS06080) or (ctaD and P9515_RS06085) or (P9515_RS02500 and P9515_RS06090)

147. aldehyde dehydrogenase (aminoacetaldehyde, NAD)
   H2O + NAD + Aminoacetaldehyde → NADH + Glycine + 2 H+  (cytosol)
   Genes: P9515_RS01835

148. aminopeptidase, EC 3.4.13.18
   H2O + Ala-Leu → L-Alanine + L-Leucine  (cytosol)
   Genes: map or P9515_RS07230 or pepN

149. FACOAL170(anteiso), EC 6.2.1.3
   ATP + CoA + fa12 → PPi + AMP + fa12coa  (cytosol)
   Genes: P9515_RS02290

150. 2-octaprenyl-6-methoxyphenol hydroxylase
   O2 + 2-Octaprenyl-6-methoxyphenol → H2O + 2-Octaprenyl-6-methoxy-1,4-benzoquinone  (cytosol)
   Genes: P9515_RS04460

151. Protein biosynthesis
   → Protein biosynthesis  (cytosol)
   Genes: rplF and rpmJ and pheS and rplD and rplB and rpsT and rpsP and rplN and P9515_RS04615 and glyS and rpmE and trpS and rplI and rpmJ and gatC and rpmH and rpsI and lysS and rpsN and P9515_RS08310 and gatA and rpsB and rpsM and rpsD and rplT and rpsE and rpsL and pheT and rpsJ and rpmB and glyQ and rplV and rpsQ and tilS and rplA and rpsF and rpsK and P9515_RS08995 and rplL and tyrS and rpmG and aspS and rplX and rpsH and rpmF and rpsO and rpmA and rpsC and rplO and rpmC and serS and hisS and ileS and gatB and rpsS and rpsG and thrS and rpmI and rplM and argS and rplE and fmt and cysS and rpsR and leuS and rpsU and gltX and alaS and rplP and rplS and rplJ and rplU and rplC and rplR and rplQ

152. Adenosine 3',5'-bisphosphate 3'-phosphohydrolase, EC 3.1.3.7
   H2O + Adenosine 3-5-bisphosphate → Phosphate + AMP  (cytosol)
   Genes: P9515_RS04780 and P9515_RS06565

153. ATP:D-fructose 6-phosphotransferase, EC 2.7.1.1, 2.7.1.4
   ATP + D-Fructose ⇌ ADP + H+ + D-fructose-6-phosphate  (cytosol)
   Genes: P9515_RS08710 and P9515_RS02820

154. D-mannose-6-phosphate aldose-ketose-isomerase, EC 5.3.1.8
   D-mannose-6-phosphate ⇌ D-fructose-6-phosphate  (cytosol)
   Genes: P9515_RS06600

155. D-glucose-6-phosphate aldose-ketose-isomerase, EC 5.3.1.9
   D-glucose-6-phosphate ⇌ D-fructose-6-phosphate  (cytosol)
   Genes: P9515_RS04730

156. 2-Acetolactate methylmutase, EC 5.4.99.3
   ALCTT ⇌ 2-Oxo-3-hydroxyisovalerate  (cytosol)
   Genes: ilvC

157. 3-Oxooctodecanoyl-ACP:malonyl-[acyl-carrier-protein] C-acyltransferase (decarboxylating), EC 2.3.1.0
   hexadecanoyl-acp + Malonyl-acyl-carrierprotein- → CO2 + ACP + 3-Oxooctodecanoyl-ACP  (cytosol)
   Genes: fabF and P9515_RS00800

158. 3-Hydroxyoctodecanoyl-ACP:NADP+ oxidoreductase, EC 1.1.1.0
   NADPH + H+ + 3-Oxooctodecanoyl-ACP ⇌ NADP + 3-Hydroxyoctodecanoyl-ACP  (cytosol)
   Genes: P9515_RS03465 and P9515_RS02085 and fabG

159. isopentadecanoyl-lipoteichoic acid synthesis (n=24), linked, N-acetylglucosamine substituted, EC 2.7.8.-
   24 UDP-N-acetylglucosamine + Isopentadecanoyllipoteichoic acid (n=24), linked, unsubstituted ⇌ 24 UDP + Isopentadecanoyllipoteichoic acid (n=24), linked, N-acetyl-D-glucosamine  (cytosol)
   Genes: P9515_RS06615

160. rxn04132
   H2O + 5-Hydroxyisourate → CO2 + H+ + (R)-Allantoin  (cytosol)

161. sulphite reductase, EC 1.8.7.1
   3 H2O + H2S + 3 Oxidizedferredoxin ⇌ 6 H+ + Sulfite + 3 Reducedferredoxin  (cytosol)
   Genes: P9515_RS04085

162. isoheptadecanoyl-lipoteichoic acid synthesis (n=24), linked, N-acetylglucosamine substituted, EC 2.7.8.-
   24 UDP-N-acetylglucosamine + Isoheptadecanoyllipoteichoic acid (n=24), linked, unsubstituted ⇌ 24 UDP + Isoheptadecanoyllipoteichoic acid (n=24), linked, N-acetyl-D-glucosamine  (cytosol)
   Genes: P9515_RS06615

163. FACOAL140(ISO), EC 6.2.1.3
   ATP + CoA + fa1 → PPi + AMP + fa1coa  (cytosol)
   Genes: P9515_RS02290

164. 4-methyl-trans-pent-2-enoyl-ACP:NAD+ oxidoreductase (A-specific), EC 1.3.1.0
   NADH + H+ + 4-methyl-trans-pent-2-enoyl-ACP → NAD + 4-methyl-pentanoyl-ACP  (cytosol)
   Genes: fabI

165. 4-methyl-pentanoyl-ACP:malonyl-[acyl-carrier-protein] C-acyltransferase (decarboxylating), EC 2.3.1.0
   Malonyl-acyl-carrierprotein- + 4-methyl-pentanoyl-ACP → CO2 + ACP + 6-methyl-3-oxo-heptanoyl-ACP  (cytosol)
   Genes: fabF and P9515_RS00800

166. 6-methyl-3-oxo-heptanoyl-ACP:NADP+ oxidoreductase, EC 1.1.1.0
   NADPH + H+ + 6-methyl-3-oxo-heptanoyl-ACP ⇌ NADP + 6-methyl-3-hydroxy-heptanoyl-ACP  (cytosol)
   Genes: P9515_RS03465 and P9515_RS02085 and fabG

167. 12-methyl-trans-tridec-2-enoyl-ACP:NAD+ oxidoreductase (A-specific), EC 1.3.1.0
   NADH + H+ + 12-methyl-trans-tridec-2-enoyl-ACP → NAD + 12-methyl-tridecanoyl-ACP  (cytosol)
   Genes: fabI

168. 12-methyl-tridecanoyl-ACP:malonyl-[acyl-carrier-protein] C-acyltransferase (decarboxylating), EC 2.3.1.0
   Malonyl-acyl-carrierprotein- + 12-methyl-tridecanoyl-ACP → CO2 + ACP + 14-methyl-3-oxo-pentadecanoyl-ACP  (cytosol)
   Genes: fabF and P9515_RS00800

169. 14-methyl-3-oxo-pentadecanoyl-ACP:NADP+ oxidoreductase, EC 1.1.1.0
   NADPH + H+ + 14-methyl-3-oxo-pentadecanoyl-ACP ⇌ NADP + 14-methyl-3-hydroxy-pentadecanoyl-ACP  (cytosol)
   Genes: P9515_RS03465 and fabG and P9515_RS02085

170. glycerol-3-phosphate: acyl-coa acyltransferase (16:0), EC 2.3.1.15
   H+ + Glycerol-3-phosphate + Palmitoyl-CoA → CoA + 1-hexadecanoyl-sn-glycerol 3-phosphate  (cytosol)
   Genes: plsY and plsX

171. palmitoyl-1-acylglycerol-3-phosphate O-acyltransferase, EC 2.3.1.51
   Palmitoyl-CoA + 1-hexadecanoyl-sn-glycerol 3-phosphate → CoA + 1,2-dihexadecanoyl-sn-glycerol 3-phosphate  (cytosol)
   Genes: P9515_RS00810

172. 4a-hydroxytetrahydrobiopterin hydro-lyase, EC 4.2.1.96
   4a-Hydroxytetrahydrobiopterin ⇌ H2O + Dihydrobiopterin  (cytosol)
   Genes: P9515_RS02750

173. FACOAL170(ISO), EC 6.2.1.3
   ATP + CoA + fa11 → PPi + AMP + fa11coa  (cytosol)
   Genes: P9515_RS02290

174. stearoyl-lipoteichoic acid synthesis (n=24), linked, N-acetylglucosamine substituted, EC 2.7.8.-
   24 UDP-N-acetylglucosamine + Stearoyllipoteichoic acid (n=24), linked, unsubstituted ⇌ 24 UDP + Stearoyllipoteichoic acid (n=24), linked, N-acetyl-D-glucosamine  (cytosol)
   Genes: P9515_RS06615

175. FACOAL150(ISO), EC 6.2.1.3
   ATP + CoA + fa3 → PPi + AMP + fa3coa  (cytosol)
   Genes: P9515_RS02290

176. Dihydrolipoamide:NAD+ oxidoreductase, EC 1.8.1.4
   NAD + Dihydrolipoamide ⇌ NADH + H+ + Lipoamide  (cytosol)
   Genes: lpdA or lpdA

177. isohexadecanoyl-lipoteichoic acid synthesis (n=24), linked, N-acetylglucosamine substituted, EC 2.7.8.-
   24 UDP-N-acetylglucosamine + Isohexadecanoyllipoteichoic acid (n=24), linked, unsubstituted ⇌ 24 UDP + Isohexadecanoyllipoteichoic acid (n=24), linked, N-acetyl-D-glucosamine  (cytosol)
   Genes: P9515_RS06615

178. 8-methyl-trans-non-2-enoyl-ACP:NAD+ oxidoreductase (A-specific), EC 1.3.1.0
   NADH + H+ + 8-methyl-trans-non-2-enoyl-ACP → NAD + 8-methyl-nonanoyl-ACP  (cytosol)
   Genes: fabI

179. 8-methyl-nonanoyl-ACP:malonyl-[acyl-carrier-protein] C-acyltransferase (decarboxylating), EC 2.3.1.0
   Malonyl-acyl-carrierprotein- + 8-methyl-nonanoyl-ACP → CO2 + ACP + 10-methyl-3-oxo-undecanoyl-ACP  (cytosol)
   Genes: fabF and P9515_RS00800

180. 10-methyl-3-oxo-undecanoyl-ACP:NADP+ oxidoreductase, EC 1.1.1.0
   NADPH + H+ + 10-methyl-3-oxo-undecanoyl-ACP ⇌ NADP + 10-methyl-3-hydroxy-undecanoyl-ACP  (cytosol)
   Genes: P9515_RS03465 and P9515_RS02085 and fabG

181. 1,4-alpha-glucan-branching enzyme
   Phosphate + Glycogen ⇌ Glucose-1-phosphate + glycogen(n-1)  (cytosol)
   Genes: P9515_RS08570

182. rxn04133
   H2O + 5-Hydroxyisourate → CO2 + H+ + Allantoin  (cytosol)

183. Acetamide amidohydrolase, EC 3.5.1.4
   H2O + Acetamide → NH3 + Acetate  (cytosol)
   Genes: P9515_RS03380

184. myristoyl-lipoteichoic acid synthesis (n=24), linked, N-acetylglucosamine substituted, EC 2.7.8.-
   24 UDP-N-acetylglucosamine + Myristoyllipoteichoic acid (n=24), linked, unsubstituted ⇌ 24 UDP + Myristoyllipoteichoic acid (n=24), linked, N-acetyl-D-glucosamine  (cytosol)
   Genes: P9515_RS06615

185. protein-dithiol:NADP+ oxidoreductase, EC 1.8.1.8
   NADP + Protein dithiol ⇌ NADPH + H+ + Protein disulfide  (cytosol)
   Genes: P9515_RS04190

186. Cystathionine L-homocysteine-lyase (deaminating), EC 4.4.1.8
   H2O + Cystathionine → NH3 + Pyruvate + Homocysteine  (cytosol)
   Genes: P9515_RS02320

187. 2-Acetolactate pyruvate-lyase (carboxylating), EC 2.2.1.6
   TPP + ALCTT ⇌ Pyruvate + 2-Hydroxyethyl-ThPP  (cytosol)
   Genes: ilvB and ilvN

188. (S)-2-Aceto-2-hydroxybutanoate pyruvate-lyase (carboxylating), EC 2.2.1.6
   2-Oxobutyrate + 2-Hydroxyethyl-ThPP ⇌ TPP + 2-Aceto-2-hydroxybutanoate  (cytosol)
   Genes: ilvB and ilvN

189. trans-Octodec-2-enoyl-ACP:NAD+ oxidoreductase (A-specific), EC 1.3.1.0
   NADH + H+ + trans-Octodec-2-enoyl-ACP → NAD + Octodecanoyl-ACP  (cytosol)
   Genes: fabI

190. isotetradecanoyl-lipoteichoic acid synthesis (n=24), linked, N-acetylglucosamine substituted, EC 2.7.8.-
   24 UDP-N-acetylglucosamine + Isotetradecanoyllipoteichoic acid (n=24), linked, unsubstituted ⇌ 24 UDP + Isotetradecanoyllipoteichoic acid (n=24), linked, N-acetyl-D-glucosamine  (cytosol)
   Genes: P9515_RS06615

191. 2-octaprenylphenol hydroxylase
   O2 + 2 2-Octaprenylphenol → 2 2-Octaprenyl-6-hydroxyphenol  (cytosol)

192. 4-hydroxy-benzyl-alcohol dehydrogenase
   NAD + 4-Hydroxy-benzylalcohol → NADH + H+ + p-Hydroxybenzaldehyde  (cytosol)

193. S-Adenosyl-L-methionine hydrolase, EC 3.3.1.2
   H+ + 5-Methylthioadenosine + L-Homoserine → H2O + S-Adenosyl-L-methionine  (cytosol)

194. stearoyl-cardiolipin synthase
   2 Phosphatidylglycerol dioctadecanoyl → Glycerol + Stearoylcardiolipin (B. subtilis)  (cytosol)

195. peptide-methionine:thioredoxin-disulfide S-oxidoreductase, EC 1.8.4.12
   H2O + trdox + Peptide-L-methionine ⇌ trdrd + Peptide-L-methionine (R)-S-oxide  (cytosol)
   Genes: msrB

196. hydrogen peroxide reductase (thioredoxin), EC 1.11.1.-
   H2O2 + trdrd → 2 H2O + trdox  (cytosol)
   Genes: trxA